Lactobacillus rhamnosus strain Lr108 (Tjmoutinho/Lactobacillus): Glyoxylate and dicarboxylate metabolism
Organism: Lacticaseibacillus rhamnosus
8 reactions and 9 genes.
The model file names no subsystems; reactions are grouped by the subsystem or pathway that their identifiers have in BiGG, VMH, KEGG or MetaCyc, so a group may be only a fragment of its pathway.

reaction | equation | compartment | EC | gene rule | PMID
(R)-Glycerate:NAD+ oxidoreductase | NAD + Glycerate <-> NADH + H+ + Tartronate semialdehyde | cytosol | 1.1.1.60 | 47715__SBML_DOT^SBML_DOT__peg_._644 or 47715__SBML_DOT^SBML_DOT__peg_._644 | -
(R)-Glycerate:NADP+ oxidoreductase | NADP + Glycerate <-> NADPH + H+ + Tartronate semialdehyde | cytosol | 1.1.1.60 | 47715__SBML_DOT^SBML_DOT__peg_._644 or 47715__SBML_DOT^SBML_DOT__peg_._644 | -
glycine synthase | NAD + Glycine + Tetrahydrofolate <-> NADH + CO2 + NH3 + 5-10-Methylenetetrahydrofolate | cytosol | 1.4.4.2, 1.8.1.4, 2.1.2.10 | 47715__SBML_DOT^SBML_DOT__peg_._2555 | -
4-hydroxy-2-oxoglutarate glyoxylate-lyase (pyruvate-forming) | 4-Hydroxy-2-oxoglutarate <-> Pyruvate + Glyoxalate | cytosol | 4.1.3.16, 4.1.3.42 | ((47715__SBML_DOT^SBML_DOT__peg_._1259 or 47715__SBML_DOT^SBML_DOT__peg_._526 or 47715__SBML_DOT^SBML_DOT__peg_._534) and (47715__SBML_DOT^SBML_DOT__peg_._1259 or 47715__SBML_DOT^SBML_DOT__peg_._534)) or (47715__SBML_DOT^SBML_DOT__peg_._1259 or 47715__SBML_DOT^SBML_DOT__peg_._534) | -
Glycolate:NADP+ oxidoreductase | NADP + Glycolate <-> NADPH + Glyoxalate + H+ | cytosol | 1.1.1.26, 1.1.1.79 | 47715__SBML_DOT^SBML_DOT__peg_._2679 and 47715__SBML_DOT^SBML_DOT__peg_._2679 | -
Glycolate:NAD+ oxidoreductase | NAD + Glycolate <-> NADH + Glyoxalate + H+ | cytosol | 1.1.1.26, 1.1.1.29, 1.1.99.14 | (47715__SBML_DOT^SBML_DOT__peg_._2679 and 47715__SBML_DOT^SBML_DOT__peg_._2679) or 47715__SBML_DOT^SBML_DOT__peg_._2679 | -
2-Phosphoglycolate phosphohydrolase | H2O + 2-Phosphoglycolate -> Phosphate + Glycolate | cytosol | 3.1.3.18 | 47715__SBML_DOT^SBML_DOT__peg_._2062 | -
hydroxypyruvate carboxy-lyase (glycolaldehyde-forming) | H+ + Hydroxypyruvate <-> CO2 + Glycolaldehyde | cytosol | 4.1.1.40 | 47715__SBML_DOT^SBML_DOT__peg_._796 or 47715__SBML_DOT^SBML_DOT__peg_._797 | -